Nitrogen metabolism in Ehrlichia chaffeensis str. West Paces
Subsystem of 1249650.3 (emmamglass/PATHGENN), a genome-scale metabolic model of Ehrlichia chaffeensis str. West Paces. It holds 7 reactions and 7 genes.
The model file names no subsystems; reactions are grouped by the subsystem or pathway that their identifiers have in BiGG, VMH, KEGG or MetaCyc, so a group may be only a fragment of its pathway.
Identifiers like echa:ECHHL_0438 are KEGG genes, often of other species, which seem to stand in for this genome's matching genes.

1. ATP:carbamate phosphotransferase, EC 2.7.2.2
   Carbamate + ATP <=> ADP + Carbamoylphosphate  (cytosol)
   Genes: haxi:HAALTHF_04080n or echa:ECHHL_0438 or ech:ECH_0378

2. ethylnitronate:oxygen 2-oxidoreductase (nitrite-forming), EC 1.13.12.16
   Ethylnitronate + O2 + H+ + FMNH2 <=> H2O + FMN + Acetaldehyde + Nitrite  (cytosol)
   Genes: ech:ECH_0237

3. ammonium-hydroxide:NADP+ oxidoreductase, EC 1.7.1.4
   Nitrite + 3 NADH + 4 H+ => NH4OH + H2O + 3 NAD  (cytosol)
   Genes: aprs:BI364_15200

4. ammonia:ferricytochrome-c oxidoreductase, EC 1.7.2.2
   2 H2O + NH3 + 6 Cytochrome c3+ <=> 7 H+ + Nitrite + 6 Cytochrome c2+  (cytosol)
   Genes: pdag:4362423_01339

5. Nitrite Reductase (No-Forming), EC 1.7.2.1
   H+ + Nitrite + Cytochrome c2+ <=> NO + H2O + Cytochrome c3+  (cytosol)
   Genes: oca:OCAR_7249

6. Nitric-Oxide:Oxidized Azurin Oxidoreductase, EC 1.7.2.1
   Oxidized azurin + H2O + NO <=> Reduced azurin + H+ + Nitrite  (cytosol)
   Genes: oca:OCAR_7249

7. Nitrite Reductase (Nad(P)H), EC 1.7.1.4
   2 H2O + 3 NADP + NH3 => 3 NADPH + 4 H+ + Nitrite  (cytosol)